# Metabolic pathways - Synechococcus sp. PCC 6312 (part 1 of 6)
KEGG pathway syne01100
Organism: Synechococcus sp. PCC 6312 (Prokaryotes > Bacteria > Cyanobacteriota > Synechococcus)
Derived from the reference map by orthology, which does not show that the pathway is active here.
Class: Pathway map

Fatty acid biosynthesis, elongation (module M00083, complete in this genome)
1. Acetyl-[acyl-carrier protein] + Malonyl-[acyl-carrier protein] <=> Acetoacetyl-[acp]. Acetyl-[acyl-carrier protein] + Malonyl-[acyl-carrier protein] <=> Acetoacetyl-[acp] + CO2 + Acyl-carrier protein (R04355, EC 2.3.1.179). Catalysed by 3-oxoacyl-[acyl-carrier-protein] synthase II: Syn6312_0795, Syn6312_1114.
2. Acetoacetyl-[acp] <=> (3R)-3-Hydroxybutanoyl-[acyl-carrier protein]. (3R)-3-Hydroxybutanoyl-[acyl-carrier protein] + NADP+ <=> Acetoacetyl-[acp] + NADPH + H+ (R04533, EC 1.1.1.100). Catalysed by 3-oxoacyl-[acyl-carrier protein] reductase: Syn6312_3092, Syn6312_3669.
3. (3R)-3-Hydroxybutanoyl-[acyl-carrier protein] <=> But-2-enoyl-[acyl-carrier protein]. (3R)-3-Hydroxybutanoyl-[acyl-carrier protein] <=> But-2-enoyl-[acyl-carrier protein] + H2O (R04428, EC 4.2.1.59). Catalysed by 3-hydroxyacyl-[acyl-carrier-protein] dehydratase: Syn6312_0376.
4. But-2-enoyl-[acyl-carrier protein] <=> Butyryl-[acp]. Butyryl-[acp] + NAD+ <=> But-2-enoyl-[acyl-carrier protein] + NADH + H+ (R04429, EC 1.3.1.9). Catalysed by enoyl-[acyl-carrier protein] reductase I: Syn6312_0505. Alternatively: Butyryl-[acp] + NADP+ <=> But-2-enoyl-[acyl-carrier protein] + NADPH + H+ (R04430, EC 1.3.1.10). Catalysed by enoyl-[acyl-carrier protein] reductase I: Syn6312_0505.
5. Butyryl-[acp] + Malonyl-[acyl-carrier protein] <=> 3-Oxohexanoyl-[acp]. Butyryl-[acp] + Malonyl-[acyl-carrier protein] <=> 3-Oxohexanoyl-[acp] + CO2 + Acyl-carrier protein (R04952, EC 2.3.1.179). Catalysed by 3-oxoacyl-[acyl-carrier-protein] synthase II: Syn6312_0795, Syn6312_1114.
6. 3-Oxohexanoyl-[acp] <=> (3R)-3-Hydroxyhexanoyl-[acyl-carrier protein]. (3R)-3-Hydroxyhexanoyl-[acyl-carrier protein] + NADP+ <=> 3-Oxohexanoyl-[acp] + NADPH + H+ (R04953, EC 1.1.1.100). Catalysed by 3-oxoacyl-[acyl-carrier protein] reductase: Syn6312_3092, Syn6312_3669.
7. (3R)-3-Hydroxyhexanoyl-[acyl-carrier protein] <=> trans-Hex-2-enoyl-[acp]. (3R)-3-Hydroxyhexanoyl-[acyl-carrier protein] <=> trans-Hex-2-enoyl-[acp] + H2O (R04954, EC 4.2.1.59). Catalysed by 3-hydroxyacyl-[acyl-carrier-protein] dehydratase: Syn6312_0376.
8. trans-Hex-2-enoyl-[acp] <=> Hexanoyl-[acp]. Hexanoyl-[acp] + NAD+ <=> trans-Hex-2-enoyl-[acp] + NADH + H+ (R04955, EC 1.3.1.9). Catalysed by enoyl-[acyl-carrier protein] reductase I: Syn6312_0505. Alternatively: Hexanoyl-[acp] + NADP+ <=> trans-Hex-2-enoyl-[acp] + NADPH + H+ (R04956, EC 1.3.1.10). Catalysed by enoyl-[acyl-carrier protein] reductase I: Syn6312_0505.
9. Hexanoyl-[acp] + Malonyl-[acyl-carrier protein] <=> 3-Oxooctanoyl-[acp]. Hexanoyl-[acp] + Malonyl-[acyl-carrier protein] <=> 3-Oxooctanoyl-[acp] + CO2 + Acyl-carrier protein (R04957, EC 2.3.1.179). Catalysed by 3-oxoacyl-[acyl-carrier-protein] synthase II: Syn6312_0795, Syn6312_1114.
10. 3-Oxooctanoyl-[acp] <=> (3R)-3-Hydroxyoctanoyl-[acyl-carrier protein]. (3R)-3-Hydroxyoctanoyl-[acyl-carrier protein] + NADP+ <=> 3-Oxooctanoyl-[acp] + NADPH + H+ (R04536, EC 1.1.1.100). Catalysed by 3-oxoacyl-[acyl-carrier protein] reductase: Syn6312_3092, Syn6312_3669.
11. (3R)-3-Hydroxyoctanoyl-[acyl-carrier protein] <=> trans-Oct-2-enoyl-[acp]. (3R)-3-Hydroxyoctanoyl-[acyl-carrier protein] <=> trans-Oct-2-enoyl-[acp] + H2O (R04537, EC 4.2.1.59). Catalysed by 3-hydroxyacyl-[acyl-carrier-protein] dehydratase: Syn6312_0376.
12. trans-Oct-2-enoyl-[acp] <=> Octanoyl-[acp]. Octanoyl-[acp] + NAD+ <=> trans-Oct-2-enoyl-[acp] + NADH + H+ (R04958, EC 1.3.1.9). Catalysed by enoyl-[acyl-carrier protein] reductase I: Syn6312_0505. Alternatively: Octanoyl-[acp] + NADP+ <=> trans-Oct-2-enoyl-[acp] + NADPH + H+ (R04959, EC 1.3.1.10). Catalysed by enoyl-[acyl-carrier protein] reductase I: Syn6312_0505.
13. Octanoyl-[acp] + Malonyl-[acyl-carrier protein] <=> 3-Oxodecanoyl-[acp]. Octanoyl-[acp] + Malonyl-[acyl-carrier protein] <=> 3-Oxodecanoyl-[acp] + CO2 + Acyl-carrier protein (R04960, EC 2.3.1.179). Catalysed by 3-oxoacyl-[acyl-carrier-protein] synthase II: Syn6312_0795, Syn6312_1114.
14. 3-Oxodecanoyl-[acp] <=> (3R)-3-Hydroxydecanoyl-[acyl-carrier protein]. (3R)-3-Hydroxydecanoyl-[acyl-carrier protein] + NADP+ <=> 3-Oxodecanoyl-[acp] + NADPH (R04534, EC 1.1.1.100). Catalysed by 3-oxoacyl-[acyl-carrier protein] reductase: Syn6312_3092, Syn6312_3669.
15. (3R)-3-Hydroxydecanoyl-[acyl-carrier protein] <=> trans-Dec-2-enoyl-[acp]. (3R)-3-Hydroxydecanoyl-[acyl-carrier protein] <=> trans-Dec-2-enoyl-[acp] + H2O (R04535, EC 4.2.1.59). Catalysed by 3-hydroxyacyl-[acyl-carrier-protein] dehydratase: Syn6312_0376.
16. trans-Dec-2-enoyl-[acp] <=> Decanoyl-[acp]. Decanoyl-[acp] + NAD+ <=> trans-Dec-2-enoyl-[acp] + NADH + H+ (R04961, EC 1.3.1.9). Catalysed by enoyl-[acyl-carrier protein] reductase I: Syn6312_0505. Alternatively: Decanoyl-[acp] + NADP+ <=> trans-Dec-2-enoyl-[acp] + NADPH + H+ (R04962, EC 1.3.1.10). Catalysed by enoyl-[acyl-carrier protein] reductase I: Syn6312_0505.
17. Decanoyl-[acp] + Malonyl-[acyl-carrier protein] <=> 3-Oxododecanoyl-[acp]. Decanoyl-[acp] + Malonyl-[acyl-carrier protein] <=> 3-Oxododecanoyl-[acp] + CO2 + Acyl-carrier protein (R04963, EC 2.3.1.179). Catalysed by 3-oxoacyl-[acyl-carrier-protein] synthase II: Syn6312_0795, Syn6312_1114.
18. 3-Oxododecanoyl-[acp] <=> (3R)-3-Hydroxydodecanoyl-[acyl-carrier protein]. (3R)-3-Hydroxydodecanoyl-[acyl-carrier protein] + NADP+ <=> 3-Oxododecanoyl-[acp] + NADPH + H+ (R04964, EC 1.1.1.100). Catalysed by 3-oxoacyl-[acyl-carrier protein] reductase: Syn6312_3092, Syn6312_3669.
19. (3R)-3-Hydroxydodecanoyl-[acyl-carrier protein] <=> trans-Dodec-2-enoyl-[acp]. (3R)-3-Hydroxydodecanoyl-[acyl-carrier protein] <=> trans-Dodec-2-enoyl-[acp] + H2O (R04965, EC 4.2.1.59). Catalysed by 3-hydroxyacyl-[acyl-carrier-protein] dehydratase: Syn6312_0376.
20. trans-Dodec-2-enoyl-[acp] <=> Dodecanoyl-[acyl-carrier protein]. Dodecanoyl-[acyl-carrier protein] + NAD+ <=> trans-Dodec-2-enoyl-[acp] + NADH + H+ (R04724, EC 1.3.1.9). Catalysed by enoyl-[acyl-carrier protein] reductase I: Syn6312_0505. Alternatively: Dodecanoyl-[acyl-carrier protein] + NADP+ <=> trans-Dodec-2-enoyl-[acp] + NADPH + H+ (R04725, EC 1.3.1.10). Catalysed by enoyl-[acyl-carrier protein] reductase I: Syn6312_0505.
21. Dodecanoyl-[acyl-carrier protein] + Malonyl-[acyl-carrier protein] <=> 3-Oxotetradecanoyl-[acp]. Dodecanoyl-[acyl-carrier protein] + Malonyl-[acyl-carrier protein] <=> 3-Oxotetradecanoyl-[acp] + CO2 + Acyl-carrier protein (R04726, EC 2.3.1.179). Catalysed by 3-oxoacyl-[acyl-carrier-protein] synthase II: Syn6312_0795, Syn6312_1114.
22. 3-Oxotetradecanoyl-[acp] <=> (3R)-3-Hydroxytetradecanoyl-[acyl-carrier protein]. (3R)-3-Hydroxytetradecanoyl-[acyl-carrier protein] + NADP+ <=> 3-Oxotetradecanoyl-[acp] + NADPH + H+ (R04566, EC 1.1.1.100). Catalysed by 3-oxoacyl-[acyl-carrier protein] reductase: Syn6312_3092, Syn6312_3669.
23. (3R)-3-Hydroxytetradecanoyl-[acyl-carrier protein] <=> trans-Tetradec-2-enoyl-[acp]. (3R)-3-Hydroxytetradecanoyl-[acyl-carrier protein] <=> trans-Tetradec-2-enoyl-[acp] + H2O (R04568, EC 4.2.1.59). Catalysed by 3-hydroxyacyl-[acyl-carrier-protein] dehydratase: Syn6312_0376.
24. trans-Tetradec-2-enoyl-[acp] <=> Tetradecanoyl-[acp]. Tetradecanoyl-[acp] + NAD+ <=> trans-Tetradec-2-enoyl-[acp] + NADH + H+ (R04966, EC 1.3.1.9). Catalysed by enoyl-[acyl-carrier protein] reductase I: Syn6312_0505. Alternatively: Tetradecanoyl-[acp] + NADP+ <=> trans-Tetradec-2-enoyl-[acp] + NADPH + H+ (R04967, EC 1.3.1.10). Catalysed by enoyl-[acyl-carrier protein] reductase I: Syn6312_0505.
25. Tetradecanoyl-[acp] + Malonyl-[acyl-carrier protein] <=> 3-Oxohexadecanoyl-[acp]. Tetradecanoyl-[acp] + Malonyl-[acyl-carrier protein] <=> 3-Oxohexadecanoyl-[acp] + CO2 + Acyl-carrier protein (R04968, EC 2.3.1.179). Catalysed by 3-oxoacyl-[acyl-carrier-protein] synthase II: Syn6312_0795, Syn6312_1114.
26. 3-Oxohexadecanoyl-[acp] <=> (3R)-3-Hydroxypalmitoyl-[acyl-carrier protein]. (3R)-3-Hydroxypalmitoyl-[acyl-carrier protein] + NADP+ <=> 3-Oxohexadecanoyl-[acp] + NADPH + H+ (R04543, EC 1.1.1.100). Catalysed by 3-oxoacyl-[acyl-carrier protein] reductase: Syn6312_3092, Syn6312_3669.
27. (3R)-3-Hydroxypalmitoyl-[acyl-carrier protein] <=> trans-Hexadec-2-enoyl-[acp]. (3R)-3-Hydroxypalmitoyl-[acyl-carrier protein] <=> trans-Hexadec-2-enoyl-[acp] + H2O (R04544, EC 4.2.1.59). Catalysed by 3-hydroxyacyl-[acyl-carrier-protein] dehydratase: Syn6312_0376.
28. trans-Hexadec-2-enoyl-[acp] <=> Hexadecanoyl-[acp]. Hexadecanoyl-[acp] + NAD+ <=> trans-Hexadec-2-enoyl-[acp] + NADH + H+ (R04969, EC 1.3.1.9). Catalysed by enoyl-[acyl-carrier protein] reductase I: Syn6312_0505. Alternatively: Hexadecanoyl-[acp] + NADP+ <=> trans-Hexadec-2-enoyl-[acp] + NADPH + H+ (R04970, EC 1.3.1.10). Catalysed by enoyl-[acyl-carrier protein] reductase I: Syn6312_0505.

Reductive pentose phosphate cycle (Calvin cycle) (module M00165, complete in this genome)
1. CO2 + D-Ribulose 1,5-bisphosphate <=> 3-Phospho-D-glycerate. D-Ribulose 1,5-bisphosphate + CO2 + H2O <=> 2 3-Phospho-D-glycerate (R00024, EC 4.1.1.39). Catalysed by ribulose-bisphosphate carboxylase large chain: Syn6312_2007; ribulose-bisphosphate carboxylase small chain: Syn6312_2009.
2. 3-Phospho-D-glycerate <=> 3-Phospho-D-glyceroyl phosphate. ATP + 3-Phospho-D-glycerate <=> ADP + 3-Phospho-D-glyceroyl phosphate (R01512, EC 2.7.2.3). Catalysed by phosphoglycerate kinase: Syn6312_2160.
3. 3-Phospho-D-glyceroyl phosphate <=> D-Glyceraldehyde 3-phosphate. D-Glyceraldehyde 3-phosphate + Orthophosphate + NAD+ <=> 3-Phospho-D-glyceroyl phosphate + NADH + H+ (R01061, EC 1.2.1.12, 1.2.1.59). Catalysed by glyceraldehyde 3-phosphate dehydrogenase (phosphorylating): Syn6312_2116; glyceraldehyde-3-phosphate dehydrogenase (NAD(P)+) (phosphorylating): Syn6312_3152. Alternatively: D-Glyceraldehyde 3-phosphate + Orthophosphate + NADP+ <=> 3-Phospho-D-glyceroyl phosphate + NADPH + H+ (R01063, EC 1.2.1.59). Catalysed by glyceraldehyde-3-phosphate dehydrogenase (NAD(P)+) (phosphorylating): Syn6312_3152.
4. D-Glyceraldehyde 3-phosphate <=> Glycerone phosphate (R01015, EC 5.3.1.1). Catalysed by triosephosphate isomerase (TIM): Syn6312_2433.
5. D-Glyceraldehyde 3-phosphate + Glycerone phosphate <=> D-Fructose 1,6-bisphosphate. D-Fructose 1,6-bisphosphate <=> Glycerone phosphate + D-Glyceraldehyde 3-phosphate (R01068, EC 4.1.2.13). Catalysed by fructose-bisphosphate aldolase, class II: Syn6312_0605.
6. D-Fructose 1,6-bisphosphate <=> D-Fructose 6-phosphate. D-Fructose 1,6-bisphosphate + H2O <=> D-Fructose 6-phosphate + Orthophosphate (R00762, EC 3.1.3.11). Catalysed by fructose-1,6-bisphosphatase I: Syn6312_2939; fructose-1,6-bisphosphatase II / sedoheptulose-1,7-bisphosphatase: Syn6312_0968.
7. D-Fructose 6-phosphate + D-Glyceraldehyde 3-phosphate <=> D-Erythrose 4-phosphate + D-Xylulose 5-phosphate (R01067, EC 2.2.1.1). Catalysed by transketolase: Syn6312_3007.
8. D-Erythrose 4-phosphate + Glycerone phosphate <=> Sedoheptulose 1,7-bisphosphate. Sedoheptulose 1,7-bisphosphate <=> Glycerone phosphate + D-Erythrose 4-phosphate (R01829, EC 4.1.2.13). Catalysed by fructose-bisphosphate aldolase, class II: Syn6312_0605.
9. From the product of step 7: D-Erythrose 4-phosphate + D-Fructose 6-phosphate <=> Sedoheptulose 7-phosphate + D-Glyceraldehyde 3-phosphate. Sedoheptulose 7-phosphate + D-Glyceraldehyde 3-phosphate <=> D-Erythrose 4-phosphate + D-Fructose 6-phosphate (R08575, EC 2.2.1.2). Catalysed by transaldolase: Syn6312_2111.
10. From the product of step 8: Sedoheptulose 1,7-bisphosphate <=> Sedoheptulose 7-phosphate. Sedoheptulose 1,7-bisphosphate + H2O <=> Sedoheptulose 7-phosphate + Orthophosphate (R01845, EC 3.1.3.11, 3.1.3.37). Catalysed by fructose-1,6-bisphosphatase II / sedoheptulose-1,7-bisphosphatase: Syn6312_0968.
11. Sedoheptulose 7-phosphate + D-Glyceraldehyde 3-phosphate <=> D-Ribose 5-phosphate + D-Xylulose 5-phosphate (R01641, EC 2.2.1.1). Catalysed by transketolase: Syn6312_3007.
12. D-Ribose 5-phosphate <=> D-Ribulose 5-phosphate (R01056, EC 5.3.1.6). Catalysed by ribose 5-phosphate isomerase A: Syn6312_3596.
13. From the product of step 11: D-Xylulose 5-phosphate <=> D-Ribulose 5-phosphate. D-Ribulose 5-phosphate <=> D-Xylulose 5-phosphate (R01529, EC 5.1.3.1). Catalysed by ribulose-phosphate 3-epimerase: Syn6312_3580.
14. D-Ribulose 5-phosphate <=> D-Ribulose 1,5-bisphosphate. ATP + D-Ribulose 5-phosphate <=> ADP + D-Ribulose 1,5-bisphosphate (R01523, EC 2.7.1.19). Catalysed by phosphoribulokinase: Syn6312_1042.

Pentose phosphate pathway (Pentose phosphate cycle) (module M00004, complete in this genome)
1. beta-D-Glucose 6-phosphate <=> D-Glucono-1,5-lactone 6-phosphate. beta-D-Glucose 6-phosphate + NADP+ <=> D-Glucono-1,5-lactone 6-phosphate + NADPH + H+ (R02736, EC 1.1.1.363, 1.1.1.49). Catalysed by glucose-6-phosphate 1-dehydrogenase: Syn6312_2940. Alternatively: beta-D-Glucose 6-phosphate + NAD+ <=> D-Glucono-1,5-lactone 6-phosphate + NADH + H+ (R10907, EC 1.1.1.363). Catalysed by glucose-6-phosphate 1-dehydrogenase: Syn6312_2940.
2. D-Glucono-1,5-lactone 6-phosphate <=> 6-Phospho-D-gluconate. D-Glucono-1,5-lactone 6-phosphate + H2O <=> 6-Phospho-D-gluconate (R02035, EC 3.1.1.31). Catalysed by 6-phosphogluconolactonase: Syn6312_2154.
3. 6-Phospho-D-gluconate <=> D-Ribulose 5-phosphate. 6-Phospho-D-gluconate + NADP+ <=> D-Ribulose 5-phosphate + CO2 + NADPH + H+ (R01528, EC 1.1.1.44). Catalysed by 6-phosphogluconate dehydrogenase: Syn6312_1209. Alternatively: 6-Phospho-D-gluconate + NAD+ <=> D-Ribulose 5-phosphate + CO2 + NADH + H+ (R10221, EC 1.1.1.343). Catalysed by 6-phosphogluconate dehydrogenase: Syn6312_1209.
4. D-Ribulose 5-phosphate <=> D-Xylulose 5-phosphate. Reaction R01529 (Syn6312_3580), as in step 13 of module M00165.
5. From the product of step 3: D-Ribulose 5-phosphate <=> D-Ribose 5-phosphate. Reaction R01056 (Syn6312_3596), as in step 12 of module M00165.
6. D-Ribose 5-phosphate + D-Xylulose 5-phosphate <=> Sedoheptulose 7-phosphate + D-Glyceraldehyde 3-phosphate. Reaction R01641 (Syn6312_3007), as in step 11 of module M00165.
7. Sedoheptulose 7-phosphate + D-Glyceraldehyde 3-phosphate <=> D-Erythrose 4-phosphate + D-Fructose 6-phosphate. Reaction R08575 (Syn6312_2111), as in step 9 of module M00165.
8. D-Erythrose 4-phosphate + D-Xylulose 5-phosphate <=> D-Fructose 6-phosphate + D-Glyceraldehyde 3-phosphate. Reaction R01067 (Syn6312_3007), as in step 7 of module M00165.
9. D-Fructose 6-phosphate <=> alpha-D-Glucose 6-phosphate. alpha-D-Glucose 6-phosphate <=> D-Fructose 6-phosphate (R13199, EC 5.3.1.9). Catalysed by glucose-6-phosphate isomerase: Syn6312_0183.
10. alpha-D-Glucose 6-phosphate <=> beta-D-Glucose 6-phosphate (R02739, EC 5.3.1.9). Catalysed by glucose-6-phosphate isomerase: Syn6312_0183.

Valine/isoleucine biosynthesis, pyruvate => valine / 2-oxobutanoate => isoleucine (module M00019, complete in this genome)
1. Pyruvate <=> (S)-2-Acetolactate. (S)-2-Acetolactate + CO2 <=> 2 Pyruvate (R00226, EC 2.2.1.6). Catalysed by acetolactate synthase I/II/III large subunit: Syn6312_0162, Syn6312_1427; acetolactate synthase I/III small subunit: Syn6312_3243.
2. (S)-2-Acetolactate <=> 3-Hydroxy-3-methyl-2-oxobutanoic acid (R05071, EC 1.1.1.86). Catalysed by ketol-acid reductoisomerase: Syn6312_3449.
3. 3-Hydroxy-3-methyl-2-oxobutanoic acid => (R)-2,3-Dihydroxy-3-methylbutanoate. (R)-2,3-Dihydroxy-3-methylbutanoate + NADP+ <=> 3-Hydroxy-3-methyl-2-oxobutanoic acid + NADPH + H+ (R04440, EC 1.1.1.86). Catalysed by ketol-acid reductoisomerase: Syn6312_3449.
Alternative to steps 2-3: (S)-2-Acetolactate => (R)-2,3-Dihydroxy-3-methylbutanoate. (R)-2,3-Dihydroxy-3-methylbutanoate + NADP+ <=> (S)-2-Acetolactate + NADPH + H+ (R04439, EC 1.1.1.86). Catalysed by ketol-acid reductoisomerase: Syn6312_3449.
4. (R)-2,3-Dihydroxy-3-methylbutanoate <=> 3-Methyl-2-oxobutanoic acid. (R)-2,3-Dihydroxy-3-methylbutanoate <=> 3-Methyl-2-oxobutanoic acid + H2O (R04441, EC 4.2.1.9). Catalysed by dihydroxy-acid dehydratase: Syn6312_1791.
5. 3-Methyl-2-oxobutanoic acid <=> L-Valine. L-Valine + 2-Oxoglutarate <=> 3-Methyl-2-oxobutanoic acid + L-Glutamate (R01214, EC 2.6.1.42). Catalysed by branched-chain amino acid aminotransferase: Syn6312_0577, Syn6312_1280.
6. New starting compound: 2-Oxobutanoate <=> (S)-2-Aceto-2-hydroxybutanoate. Pyruvate + 2-Oxobutanoate <=> (S)-2-Aceto-2-hydroxybutanoate + CO2 (R08648, EC 2.2.1.6). Catalysed by acetolactate synthase I/II/III large subunit: Syn6312_0162, Syn6312_1427; acetolactate synthase I/III small subunit: Syn6312_3243.
7. (S)-2-Aceto-2-hydroxybutanoate <=> (R)-3-Hydroxy-3-methyl-2-oxopentanoate (R05069, EC 1.1.1.86). Catalysed by ketol-acid reductoisomerase: Syn6312_3449.
8. (R)-3-Hydroxy-3-methyl-2-oxopentanoate => (R)-2,3-Dihydroxy-3-methylpentanoate. (R)-2,3-Dihydroxy-3-methylpentanoate + NADP+ <=> (R)-3-Hydroxy-3-methyl-2-oxopentanoate + NADPH + H+ (R05068, EC 1.1.1.86). Catalysed by ketol-acid reductoisomerase: Syn6312_3449.
9. (R)-2,3-Dihydroxy-3-methylpentanoate <=> (S)-3-Methyl-2-oxopentanoic acid. (R)-2,3-Dihydroxy-3-methylpentanoate <=> (S)-3-Methyl-2-oxopentanoic acid + H2O (R05070, EC 4.2.1.9). Catalysed by dihydroxy-acid dehydratase: Syn6312_1791.
10. (S)-3-Methyl-2-oxopentanoic acid <=> L-Isoleucine. L-Isoleucine + 2-Oxoglutarate <=> (S)-3-Methyl-2-oxopentanoic acid + L-Glutamate (R02199, EC 2.6.1.42). Catalysed by branched-chain amino acid aminotransferase: Syn6312_0577, Syn6312_1280.

De novo purine biosynthesis, PRPP + glutamine => IMP (module M00048, complete in this genome)
1. 5-Phospho-alpha-D-ribose 1-diphosphate + L-Glutamine <=> 5-Phosphoribosylamine. 5-Phosphoribosylamine + Diphosphate + L-Glutamate <=> L-Glutamine + 5-Phospho-alpha-D-ribose 1-diphosphate + H2O (R01072, EC 2.4.2.14). Catalysed by amidophosphoribosyltransferase: Syn6312_1494.
2. 5-Phosphoribosylamine <=> 5'-Phosphoribosylglycinamide. ATP + 5-Phosphoribosylamine + Glycine <=> ADP + Orthophosphate + 5'-Phosphoribosylglycinamide (R04144, EC 6.3.4.13). Catalysed by phosphoribosylamine---glycine ligase: Syn6312_2521.
3. 5'-Phosphoribosylglycinamide <=> 5'-Phosphoribosyl-N-formylglycinamide. 10-Formyltetrahydrofolate + 5'-Phosphoribosylglycinamide <=> Tetrahydrofolate + 5'-Phosphoribosyl-N-formylglycinamide (R04325, EC 2.1.2.2). Catalysed by phosphoribosylglycinamide formyltransferase 1: Syn6312_0280.
4. 5'-Phosphoribosyl-N-formylglycinamide <=> 2-(Formamido)-N1-(5'-phosphoribosyl)acetamidine. ATP + 5'-Phosphoribosyl-N-formylglycinamide + L-Glutamine + H2O <=> ADP + Orthophosphate + 2-(Formamido)-N1-(5'-phosphoribosyl)acetamidine + L-Glutamate (R04463, EC 6.3.5.3). Catalysed by phosphoribosylformylglycinamidine synthase subunit PurS: Syn6312_0245; phosphoribosylformylglycinamidine synthase subunit PurQ / glutaminase: Syn6312_0437; phosphoribosylformylglycinamidine synthase subunit PurL: Syn6312_1497.
5. 2-(Formamido)-N1-(5'-phosphoribosyl)acetamidine <=> Aminoimidazole ribotide. ATP + 2-(Formamido)-N1-(5'-phosphoribosyl)acetamidine <=> ADP + Orthophosphate + Aminoimidazole ribotide (R04208, EC 6.3.3.1). Catalysed by phosphoribosylformylglycinamidine cyclo-ligase: Syn6312_2152.
6. Aminoimidazole ribotide <=> 5-Carboxyamino-1-(5-phospho-D-ribosyl)imidazole. ATP + Aminoimidazole ribotide + HCO3- <=> ADP + Orthophosphate + 5-Carboxyamino-1-(5-phospho-D-ribosyl)imidazole (R07404, EC 6.3.4.18). Catalysed by 5-(carboxyamino)imidazole ribonucleotide synthase: Syn6312_1944.
7. 5-Carboxyamino-1-(5-phospho-D-ribosyl)imidazole <=> 1-(5-Phospho-D-ribosyl)-5-amino-4-imidazolecarboxylate (R07405, EC 5.4.99.18). Catalysed by 5-(carboxyamino)imidazole ribonucleotide mutase: Syn6312_2549.
8. 1-(5-Phospho-D-ribosyl)-5-amino-4-imidazolecarboxylate <=> 1-(5'-Phosphoribosyl)-5-amino-4-(N-succinocarboxamide)-imidazole. ATP + 1-(5-Phospho-D-ribosyl)-5-amino-4-imidazolecarboxylate + L-Aspartate <=> ADP + Orthophosphate + 1-(5'-Phosphoribosyl)-5-amino-4-(N-succinocarboxamide)-imidazole (R04591, EC 6.3.2.6). Catalysed by phosphoribosylaminoimidazole-succinocarboxamide synthase: Syn6312_0983.
9. 1-(5'-Phosphoribosyl)-5-amino-4-(N-succinocarboxamide)-imidazole <=> 1-(5'-Phosphoribosyl)-5-amino-4-imidazolecarboxamide. 1-(5'-Phosphoribosyl)-5-amino-4-(N-succinocarboxamide)-imidazole <=> Fumarate + 1-(5'-Phosphoribosyl)-5-amino-4-imidazolecarboxamide (R04559, EC 4.3.2.2). Catalysed by adenylosuccinate lyase: Syn6312_1566.
10. 1-(5'-Phosphoribosyl)-5-amino-4-imidazolecarboxamide <=> 1-(5'-Phosphoribosyl)-5-formamido-4-imidazolecarboxamide. 10-Formyltetrahydrofolate + 1-(5'-Phosphoribosyl)-5-amino-4-imidazolecarboxamide <=> Tetrahydrofolate + 1-(5'-Phosphoribosyl)-5-formamido-4-imidazolecarboxamide (R04560, EC 2.1.2.3). Catalysed by phosphoribosylaminoimidazolecarboxamide formyltransferase / IMP cyclohydrolase: Syn6312_1514.
11. 1-(5'-Phosphoribosyl)-5-formamido-4-imidazolecarboxamide <=> IMP. IMP + H2O <=> 1-(5'-Phosphoribosyl)-5-formamido-4-imidazolecarboxamide (R01127, EC 3.5.4.10). Catalysed by phosphoribosylaminoimidazolecarboxamide formyltransferase / IMP cyclohydrolase: Syn6312_1514.

Glycolysis (Embden-Meyerhof pathway), glucose => pyruvate (module M00001, complete in this genome)
1. alpha-D-Glucose <=> alpha-D-Glucose 6-phosphate. ATP + alpha-D-Glucose <=> ADP + alpha-D-Glucose 6-phosphate (R01786, EC 2.7.1.2). Catalysed by glucokinase: Syn6312_3318.
2. alpha-D-Glucose 6-phosphate <=> D-Fructose 6-phosphate. Reaction R13199 (Syn6312_0183), as in step 9 of module M00004.
3. D-Fructose 6-phosphate <=> D-Fructose 1,6-bisphosphate. ATP + D-Fructose 6-phosphate <=> ADP + D-Fructose 1,6-bisphosphate (R00756, EC 2.7.1.11). Catalysed by ATP-dependent phosphofructokinase / diphosphate-dependent phosphofructokinase: Syn6312_0585.
4. D-Fructose 1,6-bisphosphate <=> Glycerone phosphate + D-Glyceraldehyde 3-phosphate. Reaction R01068 (Syn6312_0605), as in step 5 of module M00165.
5. Glycerone phosphate <=> D-Glyceraldehyde 3-phosphate. Reaction R01015 (Syn6312_2433), as in step 4 of module M00165.
6. D-Glyceraldehyde 3-phosphate <=> 3-Phospho-D-glyceroyl phosphate. Reaction R01061 (Syn6312_2116, Syn6312_3152), as in step 3 of module M00165. Alternatively: Reaction R01063 (Syn6312_3152), as in step 3 of module M00165.
7. 3-Phospho-D-glyceroyl phosphate <=> 3-Phospho-D-glycerate. Reaction R01512 (Syn6312_2160), as in step 2 of module M00165.
8. 3-Phospho-D-glycerate <=> 2-Phospho-D-glycerate. 2-Phospho-D-glycerate <=> 3-Phospho-D-glycerate (R01518, EC 5.4.2.12). Catalysed by 2,3-bisphosphoglycerate-independent phosphoglycerate mutase: Syn6312_3623.
9. 2-Phospho-D-glycerate <=> Phosphoenolpyruvate. 2-Phospho-D-glycerate <=> Phosphoenolpyruvate + H2O (R00658, EC 4.2.1.11). Catalysed by enolase 1/2/3: Syn6312_2409.
10. Phosphoenolpyruvate <=> Pyruvate. ATP + Pyruvate <=> ADP + Phosphoenolpyruvate (R00200, EC 2.7.1.40). Catalysed by pyruvate kinase: Syn6312_2113.

Heme biosynthesis, plants and bacteria, glutamate => heme (module M00121, complete in this genome)
1. L-Glutamate <=> L-Glutamyl-tRNA(Glu). tRNA(Glu) + L-Glutamate + ATP <=> L-Glutamyl-tRNA(Glu) + Diphosphate + AMP (R05578, EC 6.1.1.17). Catalysed by glutamyl-tRNA synthetase: Syn6312_0233.
2. L-Glutamyl-tRNA(Glu) <=> (S)-4-Amino-5-oxopentanoate. L-Glutamyl-tRNA(Glu) + NADPH + H+ <=> (S)-4-Amino-5-oxopentanoate + tRNA(Glu) + NADP+ (R04109, EC 1.2.1.70). Catalysed by glutamyl-tRNA reductase: Syn6312_0501.
3. (S)-4-Amino-5-oxopentanoate <=> 5-Aminolevulinate. 5-Aminolevulinate <=> (S)-4-Amino-5-oxopentanoate (R02272, EC 5.4.3.8). Catalysed by glutamate-1-semialdehyde 2,1-aminomutase: Syn6312_0402.
4. 5-Aminolevulinate <=> Porphobilinogen. 2 5-Aminolevulinate <=> Porphobilinogen + 2 H2O (R00036, EC 4.2.1.24). Catalysed by porphobilinogen synthase: Syn6312_2177.
5. Porphobilinogen <=> Hydroxymethylbilane. 4 Porphobilinogen + H2O <=> Hydroxymethylbilane + 4 Ammonia (R00084, EC 2.5.1.61). Catalysed by hydroxymethylbilane synthase: Syn6312_1808.
6. Hydroxymethylbilane <=> Uroporphyrinogen III. Hydroxymethylbilane <=> Uroporphyrinogen III + H2O (R03165, EC 4.2.1.75). Catalysed by uroporphyrinogen-III synthase: Syn6312_1075.
7. Uroporphyrinogen III <=> Coproporphyrinogen III. Uroporphyrinogen III <=> Coproporphyrinogen III + 4 CO2 (R03197, EC 4.1.1.37). Catalysed by uroporphyrinogen decarboxylase: Syn6312_2137.
8. Coproporphyrinogen III <=> Protoporphyrinogen IX. Coproporphyrinogen III + Oxygen <=> Protoporphyrinogen IX + 2 CO2 + 2 H2O (R03220, EC 1.3.3.3). Catalysed by coproporphyrinogen III oxidase: Syn6312_1962.
9. Protoporphyrinogen IX <=> Protoporphyrin. Protoporphyrinogen IX + 3 Acceptor <=> Protoporphyrin + 3 Reduced acceptor (R12605, EC 1.3.99.-). Catalysed by protoporphyrinogen IX oxidase: Syn6312_0951.
10. Protoporphyrin <=> Heme. Protoporphyrin + Fe2+ <=> Heme + 2 H+ (R00310, EC 4.98.1.1). Catalysed by protoporphyrin/coproporphyrin ferrochelatase: Syn6312_0398, Syn6312_1668.

C5 isoprenoid biosynthesis, non-mevalonate pathway (module M00096, complete in this genome)
1. D-Glyceraldehyde 3-phosphate + Pyruvate <=> 1-Deoxy-D-xylulose 5-phosphate. Pyruvate + D-Glyceraldehyde 3-phosphate <=> 1-Deoxy-D-xylulose 5-phosphate + CO2 (R05636, EC 2.2.1.7). Catalysed by 1-deoxy-D-xylulose-5-phosphate synthase: Syn6312_1214.
2. 1-Deoxy-D-xylulose 5-phosphate <=> 2-C-Methyl-D-erythritol 4-phosphate. 2-C-Methyl-D-erythritol 4-phosphate + NADP+ <=> 1-Deoxy-D-xylulose 5-phosphate + NADPH + H+ (R05688, EC 1.1.1.267). Catalysed by 1-deoxy-D-xylulose-5-phosphate reductoisomerase: Syn6312_2601.
3. 2-C-Methyl-D-erythritol 4-phosphate <=> 4-(Cytidine 5'-diphospho)-2-C-methyl-D-erythritol. 2-C-Methyl-D-erythritol 4-phosphate + CTP <=> 4-(Cytidine 5'-diphospho)-2-C-methyl-D-erythritol + Diphosphate (R05633, EC 2.7.7.60). Catalysed by 2-C-methyl-D-erythritol 4-phosphate cytidylyltransferase: Syn6312_1560.
4. 4-(Cytidine 5'-diphospho)-2-C-methyl-D-erythritol <=> 2-Phospho-4-(cytidine 5'-diphospho)-2-C-methyl-D-erythritol. 4-(Cytidine 5'-diphospho)-2-C-methyl-D-erythritol + ATP <=> 2-Phospho-4-(cytidine 5'-diphospho)-2-C-methyl-D-erythritol + ADP (R05634, EC 2.7.1.148). Catalysed by 4-diphosphocytidyl-2-C-methyl-D-erythritol kinase: Syn6312_1326.
5. 2-Phospho-4-(cytidine 5'-diphospho)-2-C-methyl-D-erythritol <=> 2-C-Methyl-D-erythritol 2,4-cyclodiphosphate. 2-Phospho-4-(cytidine 5'-diphospho)-2-C-methyl-D-erythritol <=> 2-C-Methyl-D-erythritol 2,4-cyclodiphosphate + CMP (R05637, EC 4.6.1.12). Catalysed by 2-C-methyl-D-erythritol 2,4-cyclodiphosphate synthase: Syn6312_3650.
6. 2-C-Methyl-D-erythritol 2,4-cyclodiphosphate <=> 1-Hydroxy-2-methyl-2-butenyl 4-diphosphate. 2-C-Methyl-D-erythritol 2,4-cyclodiphosphate + 2 Reduced ferredoxin <=> 1-Hydroxy-2-methyl-2-butenyl 4-diphosphate + H2O + 2 Oxidized ferredoxin (R08689, EC 1.17.7.1). Catalysed by (E)-4-hydroxy-3-methylbut-2-enyl-diphosphate synthase: Syn6312_0804. Alternatively: 1-Hydroxy-2-methyl-2-butenyl 4-diphosphate + H2O + Oxidized flavodoxin <=> 2-C-Methyl-D-erythritol 2,4-cyclodiphosphate + Reduced flavodoxin (R10859, EC 1.17.7.3). Catalysed by (E)-4-hydroxy-3-methylbut-2-enyl-diphosphate synthase: Syn6312_0804.
7. 1-Hydroxy-2-methyl-2-butenyl 4-diphosphate <=> Isopentenyl diphosphate. 1-Hydroxy-2-methyl-2-butenyl 4-diphosphate + 2 Reduced ferredoxin + 2 H+ <=> Isopentenyl diphosphate + 2 Oxidized ferredoxin + H2O (R05884, EC 1.17.7.4). Catalysed by 4-hydroxy-3-methylbut-2-en-1-yl diphosphate reductase: Syn6312_2952.
8. Isopentenyl diphosphate <=> Dimethylallyl diphosphate (R01123, EC 5.3.3.2). Catalysed by isopentenyl-diphosphate Delta-isomerase: Syn6312_3597.

Lysine biosynthesis, DAP aminotransferase pathway, aspartate => lysine (module M00527, complete in this genome)
1. L-Aspartate <=> 4-Phospho-L-aspartate. ATP + L-Aspartate <=> ADP + 4-Phospho-L-aspartate (R00480, EC 2.7.2.4). Catalysed by aspartate kinase: Syn6312_0243.
2. 4-Phospho-L-aspartate <=> L-Aspartate 4-semialdehyde. L-Aspartate 4-semialdehyde + Orthophosphate + NADP+ <=> 4-Phospho-L-aspartate + NADPH + H+ (R02291, EC 1.2.1.11). Catalysed by aspartate-semialdehyde dehydrogenase: Syn6312_3503.
3. L-Aspartate 4-semialdehyde <=> (2S,4S)-4-Hydroxy-2,3,4,5-tetrahydrodipicolinate. L-Aspartate 4-semialdehyde + Pyruvate <=> (2S,4S)-4-Hydroxy-2,3,4,5-tetrahydrodipicolinate + H2O (R10147, EC 4.3.3.7). Catalysed by 4-hydroxy-tetrahydrodipicolinate synthase: Syn6312_1672.
4. (2S,4S)-4-Hydroxy-2,3,4,5-tetrahydrodipicolinate <=> 2,3,4,5-Tetrahydrodipicolinate. 2,3,4,5-Tetrahydrodipicolinate + NAD+ + H2O <=> (2S,4S)-4-Hydroxy-2,3,4,5-tetrahydrodipicolinate + NADH + H+ (R04198, EC 1.17.1.8). Catalysed by 4-hydroxy-tetrahydrodipicolinate reductase: Syn6312_3297. Alternatively: 2,3,4,5-Tetrahydrodipicolinate + NADP+ + H2O <=> (2S,4S)-4-Hydroxy-2,3,4,5-tetrahydrodipicolinate + NADPH + H+ (R04199, EC 1.17.1.8). Catalysed by 4-hydroxy-tetrahydrodipicolinate reductase: Syn6312_3297.
5. 2,3,4,5-Tetrahydrodipicolinate <=> LL-2,6-Diaminoheptanedioate. LL-2,6-Diaminoheptanedioate + 2-Oxoglutarate <=> 2,3,4,5-Tetrahydrodipicolinate + L-Glutamate + H2O (R07613, EC 2.6.1.83). Catalysed by LL-diaminopimelate aminotransferase: Syn6312_2242, Syn6312_3115.
6. LL-2,6-Diaminoheptanedioate <=> meso-2,6-Diaminoheptanedioate (R02735, EC 5.1.1.7). Catalysed by diaminopimelate epimerase: Syn6312_2734.
7. meso-2,6-Diaminoheptanedioate <=> L-Lysine. meso-2,6-Diaminoheptanedioate <=> L-Lysine + CO2 (R00451, EC 4.1.1.20). Catalysed by diaminopimelate decarboxylase: Syn6312_1387.

PreQ1 biosynthesis, GTP => 7-Aminomethyl-7-deazaguanine (module M00988, complete in this genome)
1. GTP <=> Formamidopyrimidine nucleoside triphosphate. GTP + H2O <=> Formamidopyrimidine nucleoside triphosphate (R00428, EC 3.5.4.16). Catalysed by GTP cyclohydrolase IA: Syn6312_1508.
2. Formamidopyrimidine nucleoside triphosphate <=> 2,5-Diaminopyrimidine nucleoside triphosphate. Formamidopyrimidine nucleoside triphosphate + H2O <=> 2,5-Diaminopyrimidine nucleoside triphosphate + Formate (R05046, EC 3.5.4.16). Catalysed by GTP cyclohydrolase IA: Syn6312_1508.
3. 2,5-Diaminopyrimidine nucleoside triphosphate <=> 2,5-Diamino-6-(5'-triphosphoryl-3',4'-trihydroxy-2'-oxopentyl)-amino-4-oxopyrimidine (R05048, EC 3.5.4.16). Catalysed by GTP cyclohydrolase IA: Syn6312_1508.
4. 2,5-Diamino-6-(5'-triphosphoryl-3',4'-trihydroxy-2'-oxopentyl)-amino-4-oxopyrimidine <=> 7,8-Dihydroneopterin 3'-triphosphate. 7,8-Dihydroneopterin 3'-triphosphate + H2O <=> 2,5-Diamino-6-(5'-triphosphoryl-3',4'-trihydroxy-2'-oxopentyl)-amino-4-oxopyrimidine (R04639, EC 3.5.4.16). Catalysed by GTP cyclohydrolase IA: Syn6312_1508.
5. 7,8-Dihydroneopterin 3'-triphosphate <=> 6-Carboxy-5,6,7,8-tetrahydropterin. 7,8-Dihydroneopterin 3'-triphosphate + H2O <=> 6-Carboxy-5,6,7,8-tetrahydropterin + Acetaldehyde + Triphosphate (R09959, EC 4.1.2.50). Catalysed by 6-pyruvoyltetrahydropterin/6-carboxytetrahydropterin synthase: Syn6312_2144, Syn6312_2267.
6. 6-Carboxy-5,6,7,8-tetrahydropterin <=> 7-Carboxy-7-carbaguanine. 6-Carboxy-5,6,7,8-tetrahydropterin <=> 7-Carboxy-7-carbaguanine + Ammonia (R10002, EC 4.3.99.3). Catalysed by 7-carboxy-7-deazaguanine synthase: Syn6312_0583.
